One subsystem of SRR22360822_bin.23 (ParkinsonLab/Chicken_microbiome), a genome-scale metabolic model of an organism or community that the file does not name: 3 reactions and 1 gene.

reaction | equation | compartment | EC | gene rule | PMID
L-Leucine:2-oxoglutarate aminotransferase | 2-Oxoglutarate + L-Leucine ⇌ L-Glutamate + 4MOP | cytosol | 2.6.1.42 | k141_159496_585_1544 | -
L-Valine:2-oxoglutarate aminotransferase | 2-Oxoglutarate + L-Valine ⇌ L-Glutamate + 3-Methyl-2-oxobutanoate | cytosol | 2.6.1.42 | k141_159496_585_1544 | -
L-Isoleucine:2-oxoglutarate aminotransferase | 2-Oxoglutarate + L-Isoleucine ⇌ L-Glutamate + 3MOP | cytosol | 2.6.1.42 | k141_159496_585_1544 | -

Subsystem: L-isoleucine biosynthesis II